Carbon metabolism - Auritidibacter sp. NML130574
KEGG pathway aul01200
Organism: Auritidibacter sp. NML130574 (Prokaryotes > Bacteria > Actinomycetota > Auritidibacter)
Genes are placed on KEGG's reference pathway by orthology. The organism may not use every step.
Only part of this genome's gene assignments is listed here.
Class: Pathway map

Carbon metabolism is the most basic aspect of life. This map presents an overall view of central carbon metabolism, where the number of carbons is shown for each compound denoted by a circle, excluding a cofactor (CoA, CoM, THF, or THMPT) that is replaced by an asterisk. The map contains carbon utilization pathways of glycolysis (map00010), pentose phosphate pathway (map00030), and citrate cycle (map00020), and six known carbon fixation pathways (map00710 and map00720) as well as some pathways of methane metabolism (map00680). The six carbon fixation pathways are: (1) reductive pentose phosphate cycle (Calvin cycle) in plants and cyanobacteria that perform oxygenic photosynthesis, (2) reductive citrate cycle in photosynthetic green sulfur bacteria and some chemolithoautotrophs, (3) 3-hydroxypropionate bi-cycle in photosynthetic green nonsulfur bacteria, two variants of 4-hydroxybutyrate pathways in Crenarchaeota called (4) hydroxypropionate-hydroxybutyrate cycle and (5) dicarboxylate-hydroxybutyrate cycle, and (6) reductive acetyl-CoA pathway in methanogenic bacteria.

Pentose phosphate pathway (Pentose phosphate cycle) (module M00004, complete in this genome):
1) beta-D-Glucose 6-phosphate => D-Glucono-1,5-lactone 6-phosphate. beta-D-Glucose 6-phosphate + NADP+ <=> D-Glucono-1,5-lactone 6-phosphate + NADPH + H+ (R02736, EC 1.1.1.363, 1.1.1.49). Catalysed by glucose-6-phosphate 1-dehydrogenase: DCC27_003355. Alternatively: beta-D-Glucose 6-phosphate + NAD+ <=> D-Glucono-1,5-lactone 6-phosphate + NADH + H+ (R10907, EC 1.1.1.363). Catalysed by glucose-6-phosphate 1-dehydrogenase: DCC27_003355.
2) D-Glucono-1,5-lactone 6-phosphate => 6-Phospho-D-gluconate. D-Glucono-1,5-lactone 6-phosphate + H2O <=> 6-Phospho-D-gluconate (R02035, EC 3.1.1.31). Catalysed by 6-phosphogluconolactonase: pgl (DCC27_003345).
3) 6-Phospho-D-gluconate => D-Ribulose 5-phosphate. 6-Phospho-D-gluconate + NADP+ <=> D-Ribulose 5-phosphate + CO2 + NADPH + H+ (R01528, EC 1.1.1.44). Catalysed by 6-phosphogluconate dehydrogenase: DCC27_002270. Alternatively: 6-Phospho-D-gluconate + NAD+ <=> D-Ribulose 5-phosphate + CO2 + NADH + H+ (R10221, EC 1.1.1.343). Catalysed by 6-phosphogluconate dehydrogenase: DCC27_002270.
4) D-Ribulose 5-phosphate <=> D-Xylulose 5-phosphate (R01529, EC 5.1.3.1). Catalysed by ribulose-phosphate 3-epimerase: rpe (DCC27_003100).
5) From the product of step 3: D-Ribulose 5-phosphate <=> D-Ribose 5-phosphate. D-Ribose 5-phosphate <=> D-Ribulose 5-phosphate (R01056, EC 5.3.1.6). Catalysed by ribose 5-phosphate isomerase B: DCC27_002425.
6) D-Ribose 5-phosphate + D-Xylulose 5-phosphate <=> Sedoheptulose 7-phosphate + D-Glyceraldehyde 3-phosphate. Sedoheptulose 7-phosphate + D-Glyceraldehyde 3-phosphate <=> D-Ribose 5-phosphate + D-Xylulose 5-phosphate (R01641, EC 2.2.1.1). Catalysed by transketolase: DCC27_003370.
7) Sedoheptulose 7-phosphate + D-Glyceraldehyde 3-phosphate <=> D-Erythrose 4-phosphate + D-Fructose 6-phosphate (R08575, EC 2.2.1.2). Catalysed by transaldolase: tal (DCC27_003365).
8) D-Erythrose 4-phosphate + D-Xylulose 5-phosphate <=> D-Fructose 6-phosphate + D-Glyceraldehyde 3-phosphate. D-Fructose 6-phosphate + D-Glyceraldehyde 3-phosphate <=> D-Erythrose 4-phosphate + D-Xylulose 5-phosphate (R01067, EC 2.2.1.1). Catalysed by transketolase: DCC27_003370.
9) D-Fructose 6-phosphate <=> alpha-D-Glucose 6-phosphate. alpha-D-Glucose 6-phosphate <=> D-Fructose 6-phosphate (R13199, EC 5.3.1.9). Catalysed by glucose-6-phosphate isomerase: DCC27_003360.
10) alpha-D-Glucose 6-phosphate <=> beta-D-Glucose 6-phosphate (R02739, EC 5.3.1.9). Catalysed by glucose-6-phosphate isomerase: DCC27_003360.

Glycolysis (Embden-Meyerhof pathway), glucose => pyruvate (module M00001, complete in this genome):
1) alpha-D-Glucose => alpha-D-Glucose 6-phosphate. Polyphosphate + alpha-D-Glucose <=> Polyphosphate + alpha-D-Glucose 6-phosphate (R02189, EC 2.7.1.63). Catalysed by polyphosphate glucokinase: DCC27_004570.
2) alpha-D-Glucose 6-phosphate <=> D-Fructose 6-phosphate. Reaction R13199 (DCC27_003360), as in step 9 of module M00004.
3) D-Fructose 6-phosphate => D-Fructose 1,6-bisphosphate. ATP + D-Fructose 6-phosphate <=> ADP + D-Fructose 1,6-bisphosphate (R00756, EC 2.7.1.11). Catalysed by ATP-dependent phosphofructokinase / diphosphate-dependent phosphofructokinase: DCC27_000225.
4) D-Fructose 1,6-bisphosphate <=> Glycerone phosphate + D-Glyceraldehyde 3-phosphate (R01068, EC 4.1.2.13). Catalysed by fructose-bisphosphate aldolase, class II: DCC27_008310.
5) Glycerone phosphate <=> D-Glyceraldehyde 3-phosphate. D-Glyceraldehyde 3-phosphate <=> Glycerone phosphate (R01015, EC 5.3.1.1). Catalysed by triosephosphate isomerase (TIM): DCC27_003335.
6) D-Glyceraldehyde 3-phosphate <=> 3-Phospho-D-glyceroyl phosphate. D-Glyceraldehyde 3-phosphate + Orthophosphate + NAD+ <=> 3-Phospho-D-glyceroyl phosphate + NADH + H+ (R01061, EC 1.2.1.12). Catalysed by glyceraldehyde 3-phosphate dehydrogenase (phosphorylating): DCC27_002320, gap (DCC27_003325).
7) 3-Phospho-D-glyceroyl phosphate <=> 3-Phospho-D-glycerate. ATP + 3-Phospho-D-glycerate <=> ADP + 3-Phospho-D-glyceroyl phosphate (R01512, EC 2.7.2.3). Catalysed by phosphoglycerate kinase: pgk (DCC27_003330).
8) 3-Phospho-D-glycerate <=> 2-Phospho-D-glycerate. 2-Phospho-D-glycerate <=> 3-Phospho-D-glycerate (R01518, EC 5.4.2.11). Catalysed by 2,3-bisphosphoglycerate-dependent phosphoglycerate mutase: DCC27_007300.
9) 2-Phospho-D-glycerate <=> Phosphoenolpyruvate. 2-Phospho-D-glycerate <=> Phosphoenolpyruvate + H2O (R00658, EC 4.2.1.11). Catalysed by enolase 1/2/3: DCC27_006520.
10) Phosphoenolpyruvate => Pyruvate. ATP + Pyruvate <=> ADP + Phosphoenolpyruvate (R00200, EC 2.7.1.40). Catalysed by pyruvate kinase: pyk (DCC27_003170).

Citrate cycle (TCA cycle, Krebs cycle) (module M00009, complete in this genome):
1) Acetyl-CoA + Oxaloacetate <=> Citrate. Citrate + CoA <=> Acetyl-CoA + H2O + Oxaloacetate (R00351, EC 2.3.3.1, 2.3.3.5). Catalysed by citrate synthase: DCC27_001005; 2-methylcitrate synthase: DCC27_007455.
2) Citrate => Isocitrate. Citrate <=> cis-Aconitate + H2O (R01325, EC 4.2.1.3). Catalysed by aconitate hydratase A / 2-methylisocitrate dehydratase: acnA (DCC27_004375). Then: Isocitrate <=> cis-Aconitate + H2O (R01900, EC 4.2.1.3). Catalysed by aconitate hydratase A / 2-methylisocitrate dehydratase: acnA. Alternatively: Citrate <=> Isocitrate (R01324, EC 4.2.1.3). Catalysed by aconitate hydratase A / 2-methylisocitrate dehydratase: acnA.
3) Isocitrate => 2-Oxoglutarate. Isocitrate + NADP+ <=> Oxalosuccinate + NADPH + H+ (R01899, EC 1.1.1.42). Catalysed by isocitrate dehydrogenase: DCC27_006935. Then: Oxalosuccinate <=> 2-Oxoglutarate + CO2 (R00268, EC 1.1.1.42). Catalysed by isocitrate dehydrogenase: DCC27_006935. Alternatively: Isocitrate + NADP+ <=> 2-Oxoglutarate + CO2 + NADPH + H+ (R00267, EC 1.1.1.42). Catalysed by isocitrate dehydrogenase: DCC27_006935.
4) 2-Oxoglutarate + Enzyme N6-(lipoyl)lysine => [Dihydrolipoyllysine-residue succinyltransferase] S-succinyldihydrolipoyllysine. 2-Oxoglutarate + Thiamin diphosphate <=> 3-Carboxy-1-hydroxypropyl-ThPP + CO2 (R00621, EC 1.2.4.2). Catalysed by multifunctional 2-oxoglutarate metabolism enzyme: DCC27_001540. Then: 3-Carboxy-1-hydroxypropyl-ThPP + Enzyme N6-(lipoyl)lysine <=> [Dihydrolipoyllysine-residue succinyltransferase] S-succinyldihydrolipoyllysine + Thiamin diphosphate (R03316, EC 1.2.4.2). Catalysed by multifunctional 2-oxoglutarate metabolism enzyme: DCC27_001540. Alternatively: 2-Oxoglutarate + Enzyme N6-(lipoyl)lysine <=> [Dihydrolipoyllysine-residue succinyltransferase] S-succinyldihydrolipoyllysine + CO2 (R01700, EC 1.2.4.2). Catalysed by multifunctional 2-oxoglutarate metabolism enzyme: DCC27_001540.
5) [Dihydrolipoyllysine-residue succinyltransferase] S-succinyldihydrolipoyllysine => Succinyl-CoA + Enzyme N6-(dihydrolipoyl)lysine. Succinyl-CoA + Enzyme N6-(dihydrolipoyl)lysine <=> CoA + [Dihydrolipoyllysine-residue succinyltransferase] S-succinyldihydrolipoyllysine (R02570, EC 2.3.1.61). Catalysed by multifunctional 2-oxoglutarate metabolism enzyme: DCC27_001540.
6) Enzyme N6-(dihydrolipoyl)lysine => Enzyme N6-(lipoyl)lysine. Enzyme N6-(dihydrolipoyl)lysine + NAD+ <=> Enzyme N6-(lipoyl)lysine + NADH + H+ (R07618, EC 1.8.1.4). Catalysed by dihydrolipoyl dehydrogenase: lpdA (DCC27_004500).
7) Succinyl-CoA <=> Succinate. ATP + Succinate + CoA <=> ADP + Orthophosphate + Succinyl-CoA (R00405, EC 6.2.1.5). Catalysed by succinyl-CoA synthetase alpha subunit: DCC27_007015; succinyl-CoA synthetase beta subunit: DCC27_007020.
8) Succinate <=> Fumarate. Quinone + Succinate <=> Hydroquinone + Fumarate (R02164, EC 1.3.5.1). Catalysed by succinate dehydrogenase flavoprotein subunit: DCC27_006575; succinate dehydrogenase iron-sulfur subunit: DCC27_006580; succinate dehydrogenase cytochrome b subunit: sdhC (DCC27_006565); succinate dehydrogenase membrane anchor subunit: DCC27_006570.
9) Fumarate <=> (S)-Malate. (S)-Malate <=> Fumarate + H2O (R01082, EC 4.2.1.2). Catalysed by fumarate hydratase, class II: DCC27_006380.
10) (S)-Malate => Oxaloacetate. (S)-Malate + Quinone <=> Oxaloacetate + Hydroquinone (R00361, EC 1.1.5.4). Catalysed by malate dehydrogenase (quinone): DCC27_001800.

Methylcitrate cycle (module M00982, complete in this genome):
1) Oxaloacetate + Propanoyl-CoA <=> 2-Methylcitrate. 2-Methylcitrate + CoA <=> Propanoyl-CoA + Oxaloacetate + H2O (R00931, EC 2.3.3.5). Catalysed by 2-methylcitrate synthase: DCC27_007455.
2) 2-Methylcitrate => 2-Methyl-trans-aconitate. Reaction R11263.
3) 2-Methyl-trans-aconitate => (Z)-But-2-ene-1,2,3-tricarboxylate. Reaction R11264.
- Alternative to steps 2-3: 2-Methylcitrate => (Z)-But-2-ene-1,2,3-tricarboxylate. 2-Methylcitrate <=> (Z)-But-2-ene-1,2,3-tricarboxylate + H2O (R04424, EC 4.2.1.79). Catalysed by 2-methylcitrate dehydratase: DCC27_007465, DCC27_010530.
4) (Z)-But-2-ene-1,2,3-tricarboxylate <=> (2S,3R)-3-Hydroxybutane-1,2,3-tricarboxylate. (2S,3R)-3-Hydroxybutane-1,2,3-tricarboxylate <=> (Z)-But-2-ene-1,2,3-tricarboxylate + H2O (R04425, EC 4.2.1.99). Catalysed by aconitate hydratase A / 2-methylisocitrate dehydratase: acnA.
5) (2S,3R)-3-Hydroxybutane-1,2,3-tricarboxylate <=> Succinate. (2S,3R)-3-Hydroxybutane-1,2,3-tricarboxylate <=> Pyruvate + Succinate (R00409, EC 4.1.3.30). Catalysed by isocitrate/methylisocitrate lyase: DCC27_007670; methylisocitrate lyase: prpB (DCC27_007460).
6) Succinate <=> Fumarate. Reaction R02164 (DCC27_006575, DCC27_006580, sdhC, DCC27_006570), as in step 8 of module M00009.
7) Fumarate <=> (S)-Malate. Reaction R01082 (DCC27_006380), as in step 9 of module M00009.
8) (S)-Malate => Oxaloacetate. Reaction R00361 (DCC27_001800), as in step 10 of module M00009.

Glycine cleavage system (module M00621, complete in this genome):
1) Glycine + Lipoylprotein <=> [Protein]-S8-aminomethyldihydrolipoyllysine + CO2 (R03425, EC 1.4.4.2). Catalysed by glycine cleavage system P protein (glycine dehydrogenase): gcvP (DCC27_000605).
2) [Protein]-S8-aminomethyldihydrolipoyllysine + Tetrahydrofolate <=> Dihydrolipoylprotein + 5,10-Methylenetetrahydrofolate + Ammonia (R04125, EC 2.1.2.10). Catalysed by glycine cleavage system T protein (aminomethyltransferase): gcvT (DCC27_000610).
3) Dihydrolipoylprotein => Lipoylprotein. Dihydrolipoylprotein + NAD+ <=> Lipoylprotein + NADH + H+ (R03815, EC 1.8.1.4). Catalysed by dihydrolipoyl dehydrogenase: lpdA.
4) From the substrate of step 2: Glycine + Tetrahydrofolate => Ammonia + 5,10-Methylenetetrahydrofolate. Glycine + Tetrahydrofolate + NAD+ <=> 5,10-Methylenetetrahydrofolate + Ammonia + CO2 + NADH + H+ (R01221, EC 1.4.1.27). Catalysed by glycine cleavage system P protein (glycine dehydrogenase): gcvP; dihydrolipoyl dehydrogenase: lpdA; glycine cleavage system T protein (aminomethyltransferase): gcvT; glycine cleavage system H protein: gcvH (DCC27_000615).

Serine biosynthesis, glycerate-3P => serine (module M00020, complete in this genome):
1) 3-Phospho-D-glycerate => 3-Phosphonooxypyruvate. 3-Phospho-D-glycerate + NAD+ <=> 3-Phosphonooxypyruvate + NADH + H+ (R01513, EC 1.1.1.95). Catalysed by D-3-phosphoglycerate dehydrogenase / 2-oxoglutarate reductase: DCC27_001925.
2) 3-Phosphonooxypyruvate => O-Phospho-L-serine. O-Phospho-L-serine + 2-Oxoglutarate <=> 3-Phosphonooxypyruvate + L-Glutamate (R04173, EC 2.6.1.52). Catalysed by phosphoserine aminotransferase: DCC27_007065.
3) O-Phospho-L-serine => L-Serine. O-Phospho-L-serine + H2O <=> L-Serine + Orthophosphate (R00582, EC 3.1.3.3). Catalysed by phosphoserine phosphatase: serB (DCC27_003470).

Cysteine biosynthesis, serine => cysteine (module M00021, complete in this genome):
1) L-Serine => O-Acetyl-L-serine. L-Serine + Acetyl-CoA <=> O-Acetyl-L-serine + CoA (R00586, EC 2.3.1.30). Catalysed by serine O-acetyltransferase: cysE (DCC27_002280).
2) O-Acetyl-L-serine + Hydrogen sulfide => L-Cysteine. O-Acetyl-L-serine + Hydrogen sulfide <=> L-Cysteine + Acetate (R00897, EC 2.5.1.47). Catalysed by cysteine synthase: cysK (DCC27_002285).

Phosphate acetyltransferase-acetate kinase pathway, acetyl-CoA => acetate (module M00579, complete in this genome):
1) Acetyl-CoA <=> Acetyl phosphate. Acetyl-CoA + Orthophosphate <=> CoA + Acetyl phosphate (R00230, EC 2.3.1.8). Catalysed by phosphate acetyltransferase: DCC27_008470.
2) Acetyl phosphate <=> Acetate. ATP + Acetate <=> ADP + Acetyl phosphate (R00315, EC 2.7.2.1). Catalysed by acetate kinase: DCC27_008475.

Reductive pentose phosphate cycle (Calvin cycle) (module M00165, partly present):
1) CO2 + D-Ribulose 1,5-bisphosphate => 3-Phospho-D-glycerate. Reaction R00024.
2) 3-Phospho-D-glycerate <=> 3-Phospho-D-glyceroyl phosphate. Reaction R01512 (pgk), as in step 7 of module M00001.
3) 3-Phospho-D-glyceroyl phosphate <=> D-Glyceraldehyde 3-phosphate. Reaction R01061 (DCC27_002320, gap), as in step 6 of module M00001.
4) D-Glyceraldehyde 3-phosphate <=> Glycerone phosphate. Reaction R01015 (DCC27_003335), as in step 5 of module M00001.
5) D-Glyceraldehyde 3-phosphate + Glycerone phosphate <=> D-Fructose 1,6-bisphosphate. Reaction R01068 (DCC27_008310), as in step 4 of module M00001.
6) D-Fructose 1,6-bisphosphate => D-Fructose 6-phosphate. D-Fructose 1,6-bisphosphate + H2O <=> D-Fructose 6-phosphate + Orthophosphate (R00762, EC 3.1.3.11). Catalysed by fructose-1,6-bisphosphatase II: glpX (DCC27_006365).
7) D-Fructose 6-phosphate + D-Glyceraldehyde 3-phosphate <=> D-Erythrose 4-phosphate + D-Xylulose 5-phosphate. Reaction R01067 (DCC27_003370), as in step 8 of module M00004.
8) D-Erythrose 4-phosphate + Glycerone phosphate => Sedoheptulose 1,7-bisphosphate. Sedoheptulose 1,7-bisphosphate <=> Glycerone phosphate + D-Erythrose 4-phosphate (R01829, EC 4.1.2.13). Catalysed by fructose-bisphosphate aldolase, class II: DCC27_008310.
9) From the product of step 7: D-Erythrose 4-phosphate + D-Fructose 6-phosphate <=> Sedoheptulose 7-phosphate + D-Glyceraldehyde 3-phosphate. Reaction R08575 (tal), as in step 7 of module M00004.
10) From the product of step 8: Sedoheptulose 1,7-bisphosphate => Sedoheptulose 7-phosphate. Reaction R01845.
11) Sedoheptulose 7-phosphate + D-Glyceraldehyde 3-phosphate <=> D-Ribose 5-phosphate + D-Xylulose 5-phosphate. Reaction R01641 (DCC27_003370), as in step 6 of module M00004.
12) D-Ribose 5-phosphate <=> D-Ribulose 5-phosphate. Reaction R01056 (DCC27_002425), as in step 5 of module M00004.
13) From the product of step 11: D-Xylulose 5-phosphate <=> D-Ribulose 5-phosphate. Reaction R01529 (rpe), as in step 4 of module M00004.
14) D-Ribulose 5-phosphate => D-Ribulose 1,5-bisphosphate. Reaction R01523.

Glyoxylate cycle (module M00012, partly present):
1) Acetyl-CoA + Oxaloacetate <=> Citrate. Reaction R00351 (DCC27_001005, DCC27_007455), as in step 1 of module M00009.
2) Citrate => cis-Aconitate. Reaction R01325 (acnA), as in step 2 of module M00009.
3) cis-Aconitate => Isocitrate. Reaction R01900 (acnA), as in step 2 of module M00009.
4) Isocitrate => Glyoxylate. Isocitrate <=> Succinate + Glyoxylate (R00479, EC 4.1.3.1). Catalysed by isocitrate/methylisocitrate lyase: DCC27_007670.
5) Acetyl-CoA + Glyoxylate <=> (S)-Malate. (S)-Malate + CoA <=> Acetyl-CoA + H2O + Glyoxylate (R00472, EC 2.3.3.9). Catalysed by malate synthase: DCC27_007675, DCC27_010415.
6) (S)-Malate <=> Oxaloacetate. Reaction R00342.

Further reactions:
- Acetyl-CoA => Malonyl-CoA. ATP + Acetyl-CoA + HCO3- <=> ADP + Orthophosphate + Malonyl-CoA (R00742, EC 6.4.1.2). Catalysed by acetyl-CoA/propionyl-CoA/long-chain acyl-CoA carboxylase, biotin carboxylase, biotin carboxyl carrier protein: DCC27_005905, DCC27_011010.
- 3-Hydroxypropionyl-CoA => Propenoyl-CoA. 3-Hydroxypropionyl-CoA <=> Propenoyl-CoA + H2O (R03045, EC 4.2.1.17). Catalysed by 3-hydroxyacyl-CoA dehydrogenase / enoyl-CoA hydratase / 3-hydroxybutyryl-CoA epimerase: DCC27_008385.
- Propanoyl-CoA => (S)-Methylmalonyl-CoA. ATP + Propanoyl-CoA + HCO3- <=> ADP + Orthophosphate + (S)-Methylmalonyl-CoA (R01859, EC 6.4.1.3). Catalysed by propionyl-CoA carboxylase alpha subunit: DCC27_002800; acetyl-CoA/propionyl-CoA/long-chain acyl-CoA carboxylase, biotin carboxylase, biotin carboxyl carrier protein: DCC27_005905, DCC27_011010; propionyl-CoA/long-chain acyl-CoA carboxylase carboxyl transferase subunit: DCC27_005890.
- Succinate semialdehyde <=> 4-Hydroxybutanoic acid. 4-Hydroxybutanoic acid + NADP+ <=> Succinate semialdehyde + H+ + NADPH (R09281, EC 1.1.1.-). Catalysed by succinate semialdehyde reductase (NADPH): DCC27_010395.
- Crotonoyl-CoA <=> (S)-3-Hydroxybutanoyl-CoA. (S)-3-Hydroxybutanoyl-CoA <=> Crotonoyl-CoA + H2O (R03026, EC 4.2.1.17). Catalysed by 3-hydroxyacyl-CoA dehydrogenase / enoyl-CoA hydratase / 3-hydroxybutyryl-CoA epimerase: DCC27_008385.
- (S)-3-Hydroxybutanoyl-CoA <=> Acetoacetyl-CoA. (S)-3-Hydroxybutanoyl-CoA + NAD+ <=> Acetoacetyl-CoA + NADH + H+ (R01975, EC 1.1.1.35). Catalysed by 3-hydroxyacyl-CoA dehydrogenase / enoyl-CoA hydratase / 3-hydroxybutyryl-CoA epimerase: DCC27_008385.
- Acetoacetyl-CoA <=> Acetyl-CoA. 2 Acetyl-CoA <=> CoA + Acetoacetyl-CoA (R00238, EC 2.3.1.9). Catalysed by acetyl-CoA C-acetyltransferase: DCC27_003555, DCC27_004955, DCC27_008390, DCC27_008860.
- Pyruvate => Oxaloacetate. ATP + Pyruvate + HCO3- <=> ADP + Orthophosphate + Oxaloacetate (R00344, EC 6.4.1.1). Catalysed by pyruvate carboxylase: DCC27_004740.
- Hydrogen peroxide => Oxygen. 2 Hydrogen peroxide <=> Oxygen + 2 H2O (R00009, EC 1.11.1.6). Catalysed by catalase: DCC27_006860.
- Glycine => L-Serine. 5,10-Methylenetetrahydrofolate + Glycine + H2O <=> Tetrahydrofolate + L-Serine (R00945, EC 2.1.2.1). Catalysed by glycine hydroxymethyltransferase: DCC27_006850.
- Acetate => Acetyl-CoA. ATP + Acetate + CoA <=> AMP + Diphosphate + Acetyl-CoA (R00235, EC 6.2.1.1). Catalysed by acetyl-CoA synthetase: DCC27_005730, DCC27_005745, acs (DCC27_007940).
- Formate + Tetrahydrofolate => 10-Formyltetrahydrofolate. Tetrahydrofolate + Formate + ATP <=> ADP + Orthophosphate + 10-Formyltetrahydrofolate (R00943, EC 6.3.4.3). Catalysed by formate--tetrahydrofolate ligase: DCC27_009580.
- 10-Formyltetrahydrofolate => 5,10-Methenyltetrahydrofolate. 5,10-Methenyltetrahydrofolate + H2O <=> 10-Formyltetrahydrofolate + H+ (R01655, EC 3.5.4.9). Catalysed by methylenetetrahydrofolate dehydrogenase (NADP+) / methenyltetrahydrofolate cyclohydrolase: DCC27_006845.
- 5,10-Methenyltetrahydrofolate => 5,10-Methylenetetrahydrofolate. 5,10-Methylenetetrahydrofolate + NADP+ <=> 5,10-Methenyltetrahydrofolate + NADPH (R01220, EC 1.5.1.5). Catalysed by methylenetetrahydrofolate dehydrogenase (NADP+) / methenyltetrahydrofolate cyclohydrolase: DCC27_006845.
- Propanoyl-CoA => Propenoyl-CoA. Propanoyl-CoA + Oxygen <=> Propenoyl-CoA + Hydrogen peroxide (R12356, EC 1.3.3.6). Catalysed by acyl-CoA oxidase: DCC27_003545.
- 3-Oxopropanoate => Acetyl-CoA. 3-Oxopropanoate + CoA + NAD+ <=> Acetyl-CoA + CO2 + NADH + H+ (R00705, EC 1.2.1.18, 1.2.1.27). Catalysed by malonate-semialdehyde dehydrogenase (acetylating) / methylmalonate-semialdehyde dehydrogenase: mmsA (DCC27_005765).
- 3-Oxopropanoate => Acetyl-CoA. 3-Oxopropanoate + CoA + NADP+ <=> Acetyl-CoA + CO2 + NADPH + H+ (R00706, EC 1.2.1.18). Catalysed by malonate-semialdehyde dehydrogenase (acetylating) / methylmalonate-semialdehyde dehydrogenase: mmsA.
- D-Ribose 5-phosphate <=> 5-Phospho-alpha-D-ribose 1-diphosphate. ATP + D-Ribose 5-phosphate <=> AMP + 5-Phospho-alpha-D-ribose 1-diphosphate (R01049, EC 2.7.6.1). Catalysed by ribose-phosphate pyrophosphokinase: DCC27_006025.
- Pyruvate => Acetyl-CoA. Pyruvate + CoA + NAD+ <=> Acetyl-CoA + CO2 + NADH + H+ (R00209, EC 1.2.1.104). Catalysed by pyruvate dehydrogenase E1 component: aceE (DCC27_002240); dihydrolipoyl dehydrogenase: lpdA; pyruvate dehydrogenase E2 component (dihydrolipoyllysine-residue acetyltransferase): sucB (DCC27_004505), DCC27_004845.
- Butanoyl-CoA => Crotonoyl-CoA. Butanoyl-CoA + FAD <=> FADH2 + Crotonoyl-CoA (R01175, EC 1.3.3.6). Catalysed by acyl-CoA oxidase: DCC27_003545.
- (S)-3-Hydroxybutanoyl-CoA <=> Acetoacetyl-CoA. (S)-3-Hydroxybutanoyl-CoA + NADP+ <=> Acetoacetyl-CoA + NADPH + H+ (R01976, EC 1.1.1.157). Catalysed by 3-hydroxybutyryl-CoA dehydrogenase: DCC27_009775.
- 2-Oxoglutarate => Succinyl-CoA. 2-Oxoglutarate + CoA + NAD+ <=> Succinyl-CoA + CO2 + NADH + H+ (R08549, EC 1.2.1.105). Catalysed by dihydrolipoyl dehydrogenase: lpdA; multifunctional 2-oxoglutarate metabolism enzyme: DCC27_001540.
- alpha-D-Glucose 6-phosphate <=> beta-D-Fructose 6-phosphate (R02740, EC 5.3.1.9). Catalysed by glucose-6-phosphate isomerase: DCC27_003360.
- L-Serine => Ammonia + Pyruvate. L-Serine <=> Pyruvate + Ammonia (R00220, EC 4.3.1.17, 4.3.1.19). Catalysed by L-serine dehydratase: DCC27_000135; threonine dehydratase: DCC27_006440.
- Formate => CO2. Formate + NAD+ <=> H+ + CO2 + NADH (R00519, EC 1.17.1.9). Catalysed by formate dehydrogenase: DCC27_004995.

Modules complete in this genome:
- Serine biosynthesis, glycerate-3P => serine (M00020)
- Cysteine biosynthesis, serine => cysteine (M00021)
- Citrate cycle, first carbon oxidation, oxaloacetate => 2-oxoglutarate (M00010)
- Citrate cycle, second carbon oxidation, 2-oxoglutarate => oxaloacetate (M00011)
- Glycolysis, core module involving three-carbon compounds (M00002)
- Pentose phosphate pathway (Pentose phosphate cycle) (M00004)
- PRPP biosynthesis, ribose-5P => PRPP (M00005)
- Pentose phosphate pathway, oxidative phase, glucose-6P => ribulose-5P (M00006)
- Glycolysis (Embden-Meyerhof pathway), glucose => pyruvate (M00001)
- Pentose phosphate pathway, non-oxidative phase, fructose-6P => ribose-5P (M00007)
- Citrate cycle (TCA cycle, Krebs cycle) (M00009)
- Glycine cleavage system (M00621)
- Phosphate acetyltransferase-acetate kinase pathway, acetyl-CoA => acetate (M00579)
- Pyruvate oxidation, pyruvate => acetyl-CoA (M00307)
- Methylcitrate cycle (M00982)
